AGORA2 Escherichia coli EC4013: Citric acid cycle
Organism: Escherichia coli EC4013
24 reactions and 35 genes.

1. aconitase (half-reaction A, Citrate hydro-lyase), EC 4.2.1.3
   Citrate <=> cis-Aconitate + H2O  (cytosol)
   Genes: ECEC4013_RS22950 or (ECEC4013_RS15245 and ECEC4013_RS15245)

2. aconitase (half-reaction B, Isocitrate hydro-lyase), EC 4.2.1.3
   cis-Aconitate + H2O <=> Isocitrate  (cytosol)
   Genes: ECEC4013_RS22950 or (ECEC4013_RS15245 and ECEC4013_RS15245)

3. isocitrate dehydrogenase NAD irreversible
   Isocitrate + NAD+ => 2-Oxoglutarate + CO2 + NADH  (cytosol)

4. 2-oxoglutarate dehydrogenase, EC 1.2.4.2
   2-Oxoglutarate + H+ + Thiamine diphosphate => 3-Carboxy-1-hydroxypropyl-ThPP + CO2  (cytosol)
   Genes: 1005529.3.1053_11.peg or 1005529.3.1054_12.peg or 1005529.3.402_13.peg

5. 3-Carboxy-1-hydroxypropyl-ThPP:lipoamide, EC 1.2.4.2
   3-Carboxy-1-hydroxypropyl-ThPP + lipoamide <=> S-Succinyldihydrolipoamide + Thiamine diphosphate  (cytosol)
   Genes: 1005529.3.1053_11.peg or 1005529.3.1054_12.peg or 1005529.3.402_13.peg

6. Isocitrate Dehydrogenase (NADP), EC 1.1.1.42
   Isocitrate + NADP+ => 2-Oxoglutarate + CO2 + NADPH  (cytosol)
   Genes: 1005529.3.1772_7.peg

7. Isocitrate lyase, EC 4.1.3.1
   Isocitrate => glyoxylate + Succinate  (cytosol)
   Genes: 1005529.3.5084_41.peg

8. succinate dehydrogenase
   FAD + Succinate => FADH2 + Fumarate  (cytosol)

9. fumarate reductase, EC 1.3.99.1
   Fumarate + Menaquinol 8 => Menaquinone 8 + Succinate  (cytosol)
   Genes: 1005529.3.5257_24.peg

10. succinate dehydrogenase (irreversible) (menaquinone8)
   Menaquinone 8 + Succinate => Fumarate + Menaquinol 8  (cytosol)
   Genes: 1005529.3.1048_29.peg or 1005529.3.1049_33.peg

11. fumarate reductase, EC 1.3.99.1
   2-Demethylmenaquinol 8 + Fumarate => 2-Demethylmenaquinone 8 + Succinate  (cytosol)
   Genes: 1005529.3.5257_24.peg

12. succinate dehydrogenase (irreversible), EC 1.3.5.2
   Ubiquinone-8 + Succinate => Fumarate + Ubiquinol-8  (cytosol)
   Genes: 1005529.3.1048_29.peg or 1005529.3.1049_33.peg

13. fumarate reductase, EC 1.3.99.1
   Fumarate + Ubiquinol-8 => Ubiquinone-8 + Succinate  (cytosol)

14. succinyl-CoA synthetase (ADP-forming), EC 6.2.1.5
   ATP + CoA + Succinate <=> ADP + phosphate + Succinyl-CoA  (cytosol)
   Genes: 1005529.3.1055_21.peg or 1005529.3.1056_20.peg

15. succinyl-CoA:enzyme N6-(dihydrolipoyl)lysine S-succinyltransferase, irreversible
   dihydrolipoamide + Succinyl-CoA => S-Succinyldihydrolipoamide + CoA  (cytosol)
   Genes: 1005529.3.1053_11.peg or 1005529.3.1054_12.peg or 1005529.3.402_13.peg

16. Fumarase, EC 4.2.1.2
   Fumarate + H2O <=> L-malate  (cytosol)
   Genes: 1005529.3.1060_37.peg or 1005529.3.2345_36.peg or 1005529.3.2346_34.peg or 1005529.3.5226_35.peg or 1005529.3.5243_36.peg

17. (S)-Malate:FAD oxidoreductase, irreversible
   FAD + L-malate => FADH2 + Oxaloacetate  (cytosol)
   Genes: ECEC4013_RS10060 or WP_000758066.1

18. Malate Dehydrogenase, EC 1.1.1.299, 1.1.1.37
   L-malate + NAD+ <=> H+ + NADH + Oxaloacetate  (cytosol)
   Genes: 1005529.3.4195_38.peg

19. ITP oxaloacetate carboxy lyase adding ITP phosphoenolpyruvate forming, irreversible
   ITP(3-) + Oxaloacetate => CO2 + IDP(3-) + Phosphoenolpyruvate  (cytosol)
   Genes: ECEC4013_RS03185

20. Oxaloacetate synthase, reversible, EC 2.3.3.1, 2.3.3.3, 4.1.3.7
   Citrate + CoA + H+ <=> Acetyl-CoA + H2O + Oxaloacetate  (cytosol)
   Genes: 1005529.3.1045.peg

21. phosphoenolpyruvate carboxykinase, EC 4.1.1.49
   ATP + Oxaloacetate => ADP + CO2 + Phosphoenolpyruvate  (cytosol)
   Genes: ECEC4013_RS04510

22. malic enzyme (NAD), EC 1.1.1.38
   L-malate + NAD+ => CO2 + NADH + Pyruvate  (cytosol)
   Genes: ECEC4013_RS14485 or WP_000433455.1

23. Citrate Lyase, EC 4.1.3.6
   Citrate => Acetate + Oxaloacetate  (cytosol)
   Genes: ECEC4013_RS20480 or ECEC4013_RS20485 or ECEC4013_RS20475

24. succinate dehyrdogenase, EC 1.3.99.1
   FADH2 + Ubiquinone-8 <=> FAD + Ubiquinol-8  (cytosol)
   Genes: ((ECEC4013_RS00245 or WP_000775540.1 or ECEC4013_RS20005) and (ECEC4013_RS20000 or ECEC4013_RS00250)) or ECEC4013_RS0125470 or ECEC4013_RS20010

Genes: 1005529.3.1053_11.peg, 1005529.3.1054_12.peg, 1005529.3.402_13.peg, ECEC4013_RS22950, ECEC4013_RS15245, ECEC4013_RS20480, ECEC4013_RS20485, ECEC4013_RS20475, 1005529.3.5257_24.peg, 1005529.3.1060_37.peg, 1005529.3.2345_36.peg, 1005529.3.2346_34.peg, 1005529.3.5226_35.peg, 1005529.3.5243_36.peg, 1005529.3.1772_7.peg, 1005529.3.5084_41.peg, ECEC4013_RS10060, WP_000758066.1, 1005529.3.4195_38.peg, ECEC4013_RS14485, WP_000433455.1, ECEC4013_RS03185, 1005529.3.1045.peg, ECEC4013_RS04510, ECEC4013_RS00245, WP_000775540.1, ECEC4013_RS20005, ECEC4013_RS20000, ECEC4013_RS00250, ECEC4013_RS0125470, ECEC4013_RS20010, 1005529.3.1048_29.peg, 1005529.3.1049_33.peg, 1005529.3.1055_21.peg, 1005529.3.1056_20.peg